Pathway: Degradation of aromatic compounds - Crassostrea virginica (eastern oyster)
KEGG pathway cvn01220
Organism: Crassostrea virginica (eastern oyster) (Eukaryotes > Animals > other Protostomes > Mollusks)
Projected from a reference pathway through KEGG orthologs, so not all of it need apply to this organism.
Class: Pathway map

Reactions:
  epsilon-Caprolactone => 6-Hydroxyhexanoic acid. epsilon-Caprolactone + H2O <=> 6-Hydroxyhexanoic acid (R03751, EC 3.1.1.17). Catalysed by gluconolactonase: 111120853, 111121418, 111121420.
  1-Hydroxymethylnaphthalene => 1-Naphthaldehyde. 1-Hydroxymethylnaphthalene + NAD+ <=> 1-Naphthaldehyde + NADH + H+ (R06917, EC 1.1.1.1). Catalysed by S-(hydroxymethyl)glutathione dehydrogenase / alcohol dehydrogenase: 111118136, 111119958.
  (2-Naphthyl)methanol => 2-Naphthaldehyde. (2-Naphthyl)methanol + NAD+ <=> 2-Naphthaldehyde + NADH + H+ (R06927, EC 1.1.1.1). Catalysed by S-(hydroxymethyl)glutathione dehydrogenase / alcohol dehydrogenase: 111118136, 111119958.
